Oxidative Phosphorylation in an organism or community that the file does not name
Subsystem of CL_bin_2_pep (JianfengLiu1/Biohydrogen_GEMs_iMeta), a genome-scale metabolic model of an organism or community that the file does not name. It holds 8 reactions and 4 genes.
The model file names no subsystems; reactions are grouped by the subsystem or pathway that their identifiers have in BiGG, VMH, KEGG or MetaCyc, so a group may be only a fragment of its pathway.

1. ATP synthase (four protons for one ATP) (periplasm), EC 3.6.3.14
   ADP [cytosol] + 4 H+ [periplasm] + Phosphate [cytosol] ⇌ ATP [cytosol] + H2O [cytosol] + 3 H+ [cytosol]

2. Hydrogenase (ubiquinone-8: 2 protons) (periplasm)
   Hydrogen [cytosol] + 2 H+ [cytosol] + Ubiquinone-8 [cytosol] → 2 H+ [periplasm] + Ubiquinol-8 [cytosol]
   Genes: CL_bin_2_GM001035

3. Hydrogenase (menaquinone8: 2 protons) (periplasm)
   Hydrogen [cytosol] + 2 H+ [cytosol] + Menaquinone 8 [cytosol] → 2 H+ [periplasm] + Menaquinol 8 [cytosol]
   Genes: CL_bin_2_GM001035

4. Hydrogenase (Demethylmenaquinone-8: 2 protons) (periplasm), EC 1.18.99.1
   2-Demethylmenaquinone 8 [cytosol] + Hydrogen [cytosol] + 2 H+ [cytosol] → 2-Demethylmenaquinol 8 [cytosol] + 2 H+ [periplasm]
   Genes: CL_bin_2_GM001035

5. Succinate dehyrdogenase
   FADH2 + Ubiquinone-8 → FAD + Ubiquinol-8  (cytosol)
   Genes: CL_bin_2_GM000938

6. Succinate dehydrogenase (irreversible)
   Ubiquinone-8 + Succinate → Fumarate + Ubiquinol-8  (cytosol)
   Genes: CL_bin_2_GM000938 or (CL_bin_2_GM000938 and CL_bin_2_GM000939)

7. Thioredoxin reductase (NADPH), EC 1.6.4.5, 1.8.1.9
   H+ + NADPH + Oxidized thioredoxin → NADP+ + Reduced thioredoxin  (cytosol)
   Genes: CL_bin_2_GM000923

8. NADH dehydrogenase (menaquinone-8 & 3 protons) (periplasm), EC 1.6.5.3
   4 H+ [cytosol] + Menaquinone 8 [cytosol] + NADH [cytosol] → 3 H+ [periplasm] + Menaquinol 8 [cytosol] + NAD+ [cytosol]